heme b biosynthesis I (aerobic) in Opitutus sp. GAS368
Subsystem of Opitutus_sp_GAS368 (AuReMe/HoloInteract), a genome-scale metabolic model of Opitutus sp. GAS368. It holds 4 reactions and 6 genes.

1. ferrochelatase
   protoheme + 2 H+ <=> protoporphyrin IX + Fe2+  (cytosol)
   Genes: (BLU29_RS14135) or (BLU29_RS00705)

2. uroporphyrinogen decarboxylase
   uroporphyrinogen-III + 4 H+ => coproporphyrinogen III + 4 CO2  (cytosol)
   Genes: BLU29_RS00225

3. oxygen-dependent coproporphyrinogen oxidase
   coproporphyrinogen III + dioxygen + 2 H+ => protoporphyrinogen IX + 2 CO2 + 2 H2O  (cytosol)
   Genes: BLU29_RS00220

4. protoporphyrinogen oxidase
   protoporphyrinogen IX + 3 dioxygen => protoporphyrin IX + 3 hydrogen peroxide  (cytosol)
   Genes: (BLU29_RS00230) or (BLU29_RS14130)